A KEGG organism pathway
Organism: Solanum dulcamara (climbing nightshade) (Eukaryotes > Plants > Eudicots > Nightshade family)
Projected from a reference pathway through KEGG orthologs, so not all of it need apply to this organism.

Reaction sequence 1
1. Acetyl-[acyl-carrier protein] + Malonyl-[acyl-carrier protein] => Acetoacetyl-[acp]. Acetyl-[acyl-carrier protein] + Malonyl-[acyl-carrier protein] <=> Acetoacetyl-[acp] + CO2 + Acyl-carrier protein (R04355, EC 2.3.1.179). Catalysed by 3-oxoacyl-[acyl-carrier-protein] synthase II: 129873935, 129888613, 129889015, 129892024, 129892629, 129894168.
2. Acetoacetyl-[acp] => (3R)-3-Hydroxybutanoyl-[acyl-carrier protein]. (3R)-3-Hydroxybutanoyl-[acyl-carrier protein] + NADP+ <=> Acetoacetyl-[acp] + NADPH + H+ (R04533, EC 1.1.1.100). Catalysed by 3-oxoacyl-[acyl-carrier protein] reductase: 129880449, 129899150, 129899314, 129899322, 129899399.
3. (3R)-3-Hydroxybutanoyl-[acyl-carrier protein] => But-2-enoyl-[acyl-carrier protein]. (3R)-3-Hydroxybutanoyl-[acyl-carrier protein] <=> But-2-enoyl-[acyl-carrier protein] + H2O (R04428, EC 4.2.1.59). Catalysed by 3-hydroxyacyl-[acyl-carrier-protein] dehydratase: 129885780.
4. But-2-enoyl-[acyl-carrier protein] => Butyryl-[acp]. Butyryl-[acp] + NAD+ <=> But-2-enoyl-[acyl-carrier protein] + NADH + H+ (R04429, EC 1.3.1.9). Catalysed by enoyl-[acyl-carrier protein] reductase I: 129877480, 129887781. Alternatively: Butyryl-[acp] + NADP+ <=> But-2-enoyl-[acyl-carrier protein] + NADPH + H+ (R04430, EC 1.3.1.10, 1.3.1.-). Catalysed by enoyl-[acyl-carrier protein] reductase I: 129877480, 129887781; mitochondrial enoyl-[acyl-carrier protein] reductase / trans-2-enoyl-CoA reductase: 129902118, 129903917, 129904362.
5. Butyryl-[acp] + Malonyl-[acyl-carrier protein] => 3-Oxohexanoyl-[acp]. Butyryl-[acp] + Malonyl-[acyl-carrier protein] <=> 3-Oxohexanoyl-[acp] + CO2 + Acyl-carrier protein (R04952, EC 2.3.1.179). Catalysed by 3-oxoacyl-[acyl-carrier-protein] synthase II: 129873935, 129888613, 129889015, 129892024, 129892629, 129894168.
6. 3-Oxohexanoyl-[acp] => (3R)-3-Hydroxyhexanoyl-[acyl-carrier protein]. (3R)-3-Hydroxyhexanoyl-[acyl-carrier protein] + NADP+ <=> 3-Oxohexanoyl-[acp] + NADPH + H+ (R04953, EC 1.1.1.100). Catalysed by 3-oxoacyl-[acyl-carrier protein] reductase: 129880449, 129899150, 129899314, 129899322, 129899399.
7. (3R)-3-Hydroxyhexanoyl-[acyl-carrier protein] => trans-Hex-2-enoyl-[acp]. (3R)-3-Hydroxyhexanoyl-[acyl-carrier protein] <=> trans-Hex-2-enoyl-[acp] + H2O (R04954, EC 4.2.1.59). Catalysed by 3-hydroxyacyl-[acyl-carrier-protein] dehydratase: 129885780.
8. trans-Hex-2-enoyl-[acp] => Hexanoyl-[acp]. Hexanoyl-[acp] + NAD+ <=> trans-Hex-2-enoyl-[acp] + NADH + H+ (R04955, EC 1.3.1.9). Catalysed by enoyl-[acyl-carrier protein] reductase I: 129877480, 129887781. Alternatively: Hexanoyl-[acp] + NADP+ <=> trans-Hex-2-enoyl-[acp] + NADPH + H+ (R04956, EC 1.3.1.10, 1.3.1.-). Catalysed by enoyl-[acyl-carrier protein] reductase I: 129877480, 129887781; mitochondrial enoyl-[acyl-carrier protein] reductase / trans-2-enoyl-CoA reductase: 129902118, 129903917, 129904362.
9. Hexanoyl-[acp] + Malonyl-[acyl-carrier protein] => 3-Oxooctanoyl-[acp]. Hexanoyl-[acp] + Malonyl-[acyl-carrier protein] <=> 3-Oxooctanoyl-[acp] + CO2 + Acyl-carrier protein (R04957, EC 2.3.1.179). Catalysed by 3-oxoacyl-[acyl-carrier-protein] synthase II: 129873935, 129888613, 129889015, 129892024, 129892629, 129894168.
10. 3-Oxooctanoyl-[acp] => (3R)-3-Hydroxyoctanoyl-[acyl-carrier protein]. (3R)-3-Hydroxyoctanoyl-[acyl-carrier protein] + NADP+ <=> 3-Oxooctanoyl-[acp] + NADPH + H+ (R04536, EC 1.1.1.100). Catalysed by 3-oxoacyl-[acyl-carrier protein] reductase: 129880449, 129899150, 129899314, 129899322, 129899399.
11. (3R)-3-Hydroxyoctanoyl-[acyl-carrier protein] => trans-Oct-2-enoyl-[acp]. (3R)-3-Hydroxyoctanoyl-[acyl-carrier protein] <=> trans-Oct-2-enoyl-[acp] + H2O (R04537, EC 4.2.1.59). Catalysed by 3-hydroxyacyl-[acyl-carrier-protein] dehydratase: 129885780.
12. trans-Oct-2-enoyl-[acp] => Octanoyl-[acp]. Octanoyl-[acp] + NAD+ <=> trans-Oct-2-enoyl-[acp] + NADH + H+ (R04958, EC 1.3.1.9). Catalysed by enoyl-[acyl-carrier protein] reductase I: 129877480, 129887781. Alternatively: Octanoyl-[acp] + NADP+ <=> trans-Oct-2-enoyl-[acp] + NADPH + H+ (R04959, EC 1.3.1.10, 1.3.1.-). Catalysed by enoyl-[acyl-carrier protein] reductase I: 129877480, 129887781; mitochondrial enoyl-[acyl-carrier protein] reductase / trans-2-enoyl-CoA reductase: 129902118, 129903917, 129904362.
13. Octanoyl-[acp] + Malonyl-[acyl-carrier protein] => 3-Oxodecanoyl-[acp]. Octanoyl-[acp] + Malonyl-[acyl-carrier protein] <=> 3-Oxodecanoyl-[acp] + CO2 + Acyl-carrier protein (R04960, EC 2.3.1.179). Catalysed by 3-oxoacyl-[acyl-carrier-protein] synthase II: 129873935, 129888613, 129889015, 129892024, 129892629, 129894168.
14. 3-Oxodecanoyl-[acp] => (3R)-3-Hydroxydecanoyl-[acyl-carrier protein]. (3R)-3-Hydroxydecanoyl-[acyl-carrier protein] + NADP+ <=> 3-Oxodecanoyl-[acp] + NADPH (R04534, EC 1.1.1.100). Catalysed by 3-oxoacyl-[acyl-carrier protein] reductase: 129880449, 129899150, 129899314, 129899322, 129899399.
15. (3R)-3-Hydroxydecanoyl-[acyl-carrier protein] => trans-Dec-2-enoyl-[acp]. (3R)-3-Hydroxydecanoyl-[acyl-carrier protein] <=> trans-Dec-2-enoyl-[acp] + H2O (R04535, EC 4.2.1.59). Catalysed by 3-hydroxyacyl-[acyl-carrier-protein] dehydratase: 129885780.
16. trans-Dec-2-enoyl-[acp] => Decanoyl-[acp]. Decanoyl-[acp] + NAD+ <=> trans-Dec-2-enoyl-[acp] + NADH + H+ (R04961, EC 1.3.1.9). Catalysed by enoyl-[acyl-carrier protein] reductase I: 129877480, 129887781. Alternatively: Decanoyl-[acp] + NADP+ <=> trans-Dec-2-enoyl-[acp] + NADPH + H+ (R04962, EC 1.3.1.10, 1.3.1.-). Catalysed by enoyl-[acyl-carrier protein] reductase I: 129877480, 129887781; mitochondrial enoyl-[acyl-carrier protein] reductase / trans-2-enoyl-CoA reductase: 129902118, 129903917, 129904362.
17. Decanoyl-[acp] + Malonyl-[acyl-carrier protein] => 3-Oxododecanoyl-[acp]. Decanoyl-[acp] + Malonyl-[acyl-carrier protein] <=> 3-Oxododecanoyl-[acp] + CO2 + Acyl-carrier protein (R04963, EC 2.3.1.179). Catalysed by 3-oxoacyl-[acyl-carrier-protein] synthase II: 129873935, 129888613, 129889015, 129892024, 129892629, 129894168.
18. 3-Oxododecanoyl-[acp] => (3R)-3-Hydroxydodecanoyl-[acyl-carrier protein]. (3R)-3-Hydroxydodecanoyl-[acyl-carrier protein] + NADP+ <=> 3-Oxododecanoyl-[acp] + NADPH + H+ (R04964, EC 1.1.1.100). Catalysed by 3-oxoacyl-[acyl-carrier protein] reductase: 129880449, 129899150, 129899314, 129899322, 129899399.
19. (3R)-3-Hydroxydodecanoyl-[acyl-carrier protein] => trans-Dodec-2-enoyl-[acp]. (3R)-3-Hydroxydodecanoyl-[acyl-carrier protein] <=> trans-Dodec-2-enoyl-[acp] + H2O (R04965, EC 4.2.1.59). Catalysed by 3-hydroxyacyl-[acyl-carrier-protein] dehydratase: 129885780.
20. trans-Dodec-2-enoyl-[acp] => Dodecanoyl-[acyl-carrier protein]. Dodecanoyl-[acyl-carrier protein] + NAD+ <=> trans-Dodec-2-enoyl-[acp] + NADH + H+ (R04724, EC 1.3.1.9). Catalysed by enoyl-[acyl-carrier protein] reductase I: 129877480, 129887781. Alternatively: Dodecanoyl-[acyl-carrier protein] + NADP+ <=> trans-Dodec-2-enoyl-[acp] + NADPH + H+ (R04725, EC 1.3.1.10, 1.3.1.-). Catalysed by enoyl-[acyl-carrier protein] reductase I: 129877480, 129887781; mitochondrial enoyl-[acyl-carrier protein] reductase / trans-2-enoyl-CoA reductase: 129902118, 129903917, 129904362.
21. Dodecanoyl-[acyl-carrier protein] + Malonyl-[acyl-carrier protein] => 3-Oxotetradecanoyl-[acp]. Dodecanoyl-[acyl-carrier protein] + Malonyl-[acyl-carrier protein] <=> 3-Oxotetradecanoyl-[acp] + CO2 + Acyl-carrier protein (R04726, EC 2.3.1.179). Catalysed by 3-oxoacyl-[acyl-carrier-protein] synthase II: 129873935, 129888613, 129889015, 129892024, 129892629, 129894168.
22. 3-Oxotetradecanoyl-[acp] => (3R)-3-Hydroxytetradecanoyl-[acyl-carrier protein]. (3R)-3-Hydroxytetradecanoyl-[acyl-carrier protein] + NADP+ <=> 3-Oxotetradecanoyl-[acp] + NADPH + H+ (R04566, EC 1.1.1.100). Catalysed by 3-oxoacyl-[acyl-carrier protein] reductase: 129880449, 129899150, 129899314, 129899322, 129899399.
23. (3R)-3-Hydroxytetradecanoyl-[acyl-carrier protein] => trans-Tetradec-2-enoyl-[acp]. (3R)-3-Hydroxytetradecanoyl-[acyl-carrier protein] <=> trans-Tetradec-2-enoyl-[acp] + H2O (R04568, EC 4.2.1.59). Catalysed by 3-hydroxyacyl-[acyl-carrier-protein] dehydratase: 129885780.
24. trans-Tetradec-2-enoyl-[acp] => Tetradecanoyl-[acp]. Tetradecanoyl-[acp] + NAD+ <=> trans-Tetradec-2-enoyl-[acp] + NADH + H+ (R04966, EC 1.3.1.9). Catalysed by enoyl-[acyl-carrier protein] reductase I: 129877480, 129887781. Alternatively: Tetradecanoyl-[acp] + NADP+ <=> trans-Tetradec-2-enoyl-[acp] + NADPH + H+ (R04967, EC 1.3.1.10, 1.3.1.-). Catalysed by enoyl-[acyl-carrier protein] reductase I: 129877480, 129887781; mitochondrial enoyl-[acyl-carrier protein] reductase / trans-2-enoyl-CoA reductase: 129902118, 129903917, 129904362.
25. Tetradecanoyl-[acp] + Malonyl-[acyl-carrier protein] => 3-Oxohexadecanoyl-[acp]. Tetradecanoyl-[acp] + Malonyl-[acyl-carrier protein] <=> 3-Oxohexadecanoyl-[acp] + CO2 + Acyl-carrier protein (R04968, EC 2.3.1.179). Catalysed by 3-oxoacyl-[acyl-carrier-protein] synthase II: 129873935, 129888613, 129889015, 129892024, 129892629, 129894168.
26. 3-Oxohexadecanoyl-[acp] => (3R)-3-Hydroxypalmitoyl-[acyl-carrier protein]. (3R)-3-Hydroxypalmitoyl-[acyl-carrier protein] + NADP+ <=> 3-Oxohexadecanoyl-[acp] + NADPH + H+ (R04543, EC 1.1.1.100). Catalysed by 3-oxoacyl-[acyl-carrier protein] reductase: 129880449, 129899150, 129899314, 129899322, 129899399.
27. (3R)-3-Hydroxypalmitoyl-[acyl-carrier protein] => trans-Hexadec-2-enoyl-[acp]. (3R)-3-Hydroxypalmitoyl-[acyl-carrier protein] <=> trans-Hexadec-2-enoyl-[acp] + H2O (R04544, EC 4.2.1.59). Catalysed by 3-hydroxyacyl-[acyl-carrier-protein] dehydratase: 129885780.
28. trans-Hexadec-2-enoyl-[acp] => Hexadecanoyl-[acp]. Hexadecanoyl-[acp] + NAD+ <=> trans-Hexadec-2-enoyl-[acp] + NADH + H+ (R04969, EC 1.3.1.9). Catalysed by enoyl-[acyl-carrier protein] reductase I: 129877480, 129887781. Alternatively: Hexadecanoyl-[acp] + NADP+ <=> trans-Hexadec-2-enoyl-[acp] + NADPH + H+ (R04970, EC 1.3.1.10, 1.3.1.-). Catalysed by enoyl-[acyl-carrier protein] reductase I: 129877480, 129887781; mitochondrial enoyl-[acyl-carrier protein] reductase / trans-2-enoyl-CoA reductase: 129902118, 129903917, 129904362.

Reaction sequence 2
1. Palmitoyl-CoA => trans-Hexadec-2-enoyl-CoA. Palmitoyl-CoA + FAD <=> trans-Hexadec-2-enoyl-CoA + FADH2 (R01279, EC 1.3.3.6, 1.3.8.7). Catalysed by acyl-CoA oxidase: 129876103, 129876254, 129876409, 129889833, 129902517; acyl-CoA dehydrogenase: 129881006, 129887314.
2. trans-Hexadec-2-enoyl-CoA <=> (S)-3-Hydroxyhexadecanoyl-CoA. (S)-3-Hydroxyhexadecanoyl-CoA <=> trans-Hexadec-2-enoyl-CoA + H2O (R04738, EC 4.2.1.17). Catalysed by enoyl-CoA hydratase: 129887364; enoyl-CoA hydratase / long-chain 3-hydroxyacyl-CoA dehydrogenase: 129879807; enoyl-CoA hydratase/3-hydroxyacyl-CoA dehydrogenase: 129883708, 129884977, 129889439, 129893455, 129899109, 129904956.
3. (S)-3-Hydroxyhexadecanoyl-CoA <=> 3-Oxopalmitoyl-CoA. (S)-3-Hydroxyhexadecanoyl-CoA + NAD+ <=> 3-Oxopalmitoyl-CoA + NADH + H+ (R04737, EC 1.1.1.211, 1.1.1.35). Catalysed by enoyl-CoA hydratase / long-chain 3-hydroxyacyl-CoA dehydrogenase: 129879807; enoyl-CoA hydratase/3-hydroxyacyl-CoA dehydrogenase: 129883708, 129884977, 129889439, 129893455, 129899109, 129904956.
4. 3-Oxopalmitoyl-CoA <=> Tetradecanoyl-CoA + Acetyl-CoA. Tetradecanoyl-CoA + Acetyl-CoA <=> CoA + 3-Oxopalmitoyl-CoA (R03991, EC 2.3.1.16). Catalysed by acetyl-CoA acyltransferase 1: 129882676, 129883233.
5. Tetradecanoyl-CoA => trans-Tetradec-2-enoyl-CoA. Tetradecanoyl-CoA + FAD <=> trans-Tetradec-2-enoyl-CoA + FADH2 (R03990, EC 1.3.3.6, 1.3.8.7). Catalysed by acyl-CoA oxidase: 129876103, 129876254, 129876409, 129889833, 129902517; acyl-CoA dehydrogenase: 129881006, 129887314.
6. trans-Tetradec-2-enoyl-CoA <=> (S)-3-Hydroxytetradecanoyl-CoA. (S)-3-Hydroxytetradecanoyl-CoA <=> trans-Tetradec-2-enoyl-CoA + H2O (R04740, EC 4.2.1.17). Catalysed by enoyl-CoA hydratase: 129887364; enoyl-CoA hydratase / long-chain 3-hydroxyacyl-CoA dehydrogenase: 129879807; enoyl-CoA hydratase/3-hydroxyacyl-CoA dehydrogenase: 129883708, 129884977, 129889439, 129893455, 129899109, 129904956.
7. (S)-3-Hydroxytetradecanoyl-CoA <=> 3-Oxotetradecanoyl-CoA. (S)-3-Hydroxytetradecanoyl-CoA + NAD+ <=> 3-Oxotetradecanoyl-CoA + NADH (R04739, EC 1.1.1.211, 1.1.1.35). Catalysed by enoyl-CoA hydratase / long-chain 3-hydroxyacyl-CoA dehydrogenase: 129879807; enoyl-CoA hydratase/3-hydroxyacyl-CoA dehydrogenase: 129883708, 129884977, 129889439, 129893455, 129899109, 129904956.
8. 3-Oxotetradecanoyl-CoA <=> Lauroyl-CoA + Acetyl-CoA. Lauroyl-CoA + Acetyl-CoA <=> CoA + 3-Oxotetradecanoyl-CoA (R03858, EC 2.3.1.16). Catalysed by acetyl-CoA acyltransferase 1: 129882676, 129883233.
9. Lauroyl-CoA => 2-trans-Dodecenoyl-CoA. Lauroyl-CoA + FAD <=> 2-trans-Dodecenoyl-CoA + FADH2 (R03857, EC 1.3.3.6, 1.3.8.7). Catalysed by acyl-CoA oxidase: 129876103, 129876254, 129876409, 129889833, 129902517; acyl-CoA dehydrogenase: 129881006, 129887314.
10. 2-trans-Dodecenoyl-CoA <=> (S)-3-Hydroxydodecanoyl-CoA. (S)-3-Hydroxydodecanoyl-CoA <=> 2-trans-Dodecenoyl-CoA + H2O (R04170, EC 4.2.1.17). Catalysed by enoyl-CoA hydratase: 129887364; enoyl-CoA hydratase / long-chain 3-hydroxyacyl-CoA dehydrogenase: 129879807; enoyl-CoA hydratase/3-hydroxyacyl-CoA dehydrogenase: 129883708, 129884977, 129889439, 129893455, 129899109, 129904956.
11. (S)-3-Hydroxydodecanoyl-CoA <=> 3-Oxododecanoyl-CoA. (S)-3-Hydroxydodecanoyl-CoA + NAD+ <=> 3-Oxododecanoyl-CoA + NADH + H+ (R04741, EC 1.1.1.211, 1.1.1.35). Catalysed by enoyl-CoA hydratase / long-chain 3-hydroxyacyl-CoA dehydrogenase: 129879807; enoyl-CoA hydratase/3-hydroxyacyl-CoA dehydrogenase: 129883708, 129884977, 129889439, 129893455, 129899109, 129904956.
12. 3-Oxododecanoyl-CoA <=> Decanoyl-CoA + Acetyl-CoA. Decanoyl-CoA + Acetyl-CoA <=> CoA + 3-Oxododecanoyl-CoA (R04742, EC 2.3.1.16). Catalysed by acetyl-CoA acyltransferase 1: 129882676, 129883233.
13. Decanoyl-CoA => trans-Dec-2-enoyl-CoA. Decanoyl-CoA + FAD <=> trans-Dec-2-enoyl-CoA + FADH2 (R04754, EC 1.3.3.6, 1.3.8.7). Catalysed by acyl-CoA oxidase: 129876103, 129876254, 129876409, 129889833, 129902517; acyl-CoA dehydrogenase: 129881006, 129887314.
14. trans-Dec-2-enoyl-CoA <=> (S)-Hydroxydecanoyl-CoA. (S)-Hydroxydecanoyl-CoA <=> trans-Dec-2-enoyl-CoA + H2O (R04744, EC 4.2.1.17). Catalysed by enoyl-CoA hydratase: 129887364; enoyl-CoA hydratase / long-chain 3-hydroxyacyl-CoA dehydrogenase: 129879807; enoyl-CoA hydratase/3-hydroxyacyl-CoA dehydrogenase: 129883708, 129884977, 129889439, 129893455, 129899109, 129904956.
15. (S)-Hydroxydecanoyl-CoA <=> 3-Oxodecanoyl-CoA. (S)-Hydroxydecanoyl-CoA + NAD+ <=> 3-Oxodecanoyl-CoA + NADH + H+ (R04743, EC 1.1.1.211, 1.1.1.35). Catalysed by enoyl-CoA hydratase / long-chain 3-hydroxyacyl-CoA dehydrogenase: 129879807; enoyl-CoA hydratase/3-hydroxyacyl-CoA dehydrogenase: 129883708, 129884977, 129889439, 129893455, 129899109, 129904956.
16. 3-Oxodecanoyl-CoA <=> Octanoyl-CoA + Acetyl-CoA. Octanoyl-CoA + Acetyl-CoA <=> CoA + 3-Oxodecanoyl-CoA (R03778, EC 2.3.1.16). Catalysed by acetyl-CoA acyltransferase 1: 129882676, 129883233.
17. Octanoyl-CoA => trans-Oct-2-enoyl-CoA. Octanoyl-CoA + FAD <=> trans-Oct-2-enoyl-CoA + FADH2 (R03777, EC 1.3.3.6, 1.3.8.7). Catalysed by acyl-CoA oxidase: 129876103, 129876254, 129876409, 129889833, 129902517; acyl-CoA dehydrogenase: 129881006, 129887314.
18. trans-Oct-2-enoyl-CoA <=> (S)-3-Hydroxyoctanoyl-CoA. (S)-3-Hydroxyoctanoyl-CoA <=> trans-Oct-2-enoyl-CoA + H2O (R04746, EC 4.2.1.17). Catalysed by enoyl-CoA hydratase: 129887364; enoyl-CoA hydratase / long-chain 3-hydroxyacyl-CoA dehydrogenase: 129879807; enoyl-CoA hydratase/3-hydroxyacyl-CoA dehydrogenase: 129883708, 129884977, 129889439, 129893455, 129899109, 129904956.
19. (S)-3-Hydroxyoctanoyl-CoA <=> 3-Oxooctanoyl-CoA. (S)-3-Hydroxyoctanoyl-CoA + NAD+ <=> 3-Oxooctanoyl-CoA + NADH + H+ (R04745, EC 1.1.1.211, 1.1.1.35). Catalysed by enoyl-CoA hydratase / long-chain 3-hydroxyacyl-CoA dehydrogenase: 129879807; enoyl-CoA hydratase/3-hydroxyacyl-CoA dehydrogenase: 129883708, 129884977, 129889439, 129893455, 129899109, 129904956.
20. 3-Oxooctanoyl-CoA <=> Hexanoyl-CoA + Acetyl-CoA. Hexanoyl-CoA + Acetyl-CoA <=> CoA + 3-Oxooctanoyl-CoA (R04747, EC 2.3.1.16). Catalysed by acetyl-CoA acyltransferase 1: 129882676, 129883233.
21. Hexanoyl-CoA => trans-Hex-2-enoyl-CoA. Hexanoyl-CoA + FAD <=> trans-Hex-2-enoyl-CoA + FADH2 (R04751, EC 1.3.3.6, 1.3.8.7). Catalysed by acyl-CoA oxidase: 129876103, 129876254, 129876409, 129889833, 129902517; acyl-CoA dehydrogenase: 129881006, 129887314.
22. trans-Hex-2-enoyl-CoA <=> (S)-Hydroxyhexanoyl-CoA. (S)-Hydroxyhexanoyl-CoA <=> trans-Hex-2-enoyl-CoA + H2O (R04749, EC 4.2.1.17). Catalysed by enoyl-CoA hydratase: 129887364; enoyl-CoA hydratase / long-chain 3-hydroxyacyl-CoA dehydrogenase: 129879807; enoyl-CoA hydratase/3-hydroxyacyl-CoA dehydrogenase: 129883708, 129884977, 129889439, 129893455, 129899109, 129904956.
23. (S)-Hydroxyhexanoyl-CoA <=> 3-Oxohexanoyl-CoA. (S)-Hydroxyhexanoyl-CoA + NAD+ <=> 3-Oxohexanoyl-CoA + NADH + H+ (R04748, EC 1.1.1.211, 1.1.1.35). Catalysed by enoyl-CoA hydratase / long-chain 3-hydroxyacyl-CoA dehydrogenase: 129879807; enoyl-CoA hydratase/3-hydroxyacyl-CoA dehydrogenase: 129883708, 129884977, 129889439, 129893455, 129899109, 129904956.
24. 3-Oxohexanoyl-CoA <=> Butanoyl-CoA + Acetyl-CoA. Acetyl-CoA + Butanoyl-CoA <=> CoA + 3-Oxohexanoyl-CoA (R01177, EC 2.3.1.16, 2.3.1.9). Catalysed by acetyl-CoA C-acetyltransferase: 129871302, 129880626, 129892212; acetyl-CoA acyltransferase 1: 129882676, 129883233.
25. Butanoyl-CoA <=> Crotonoyl-CoA. Butanoyl-CoA + FAD <=> FADH2 + Crotonoyl-CoA (R01175, EC 1.3.3.6, 1.3.8.7). Catalysed by acyl-CoA oxidase: 129876103, 129876254, 129876409, 129889833, 129902517; acyl-CoA dehydrogenase: 129881006, 129887314.
26. Crotonoyl-CoA <=> (S)-3-Hydroxybutanoyl-CoA. (S)-3-Hydroxybutanoyl-CoA <=> Crotonoyl-CoA + H2O (R03026, EC 4.2.1.17). Catalysed by enoyl-CoA hydratase: 129887364; enoyl-CoA hydratase / long-chain 3-hydroxyacyl-CoA dehydrogenase: 129879807; enoyl-CoA hydratase/3-hydroxyacyl-CoA dehydrogenase: 129883708, 129884977, 129889439, 129893455, 129899109, 129904956.
27. (S)-3-Hydroxybutanoyl-CoA <=> Acetoacetyl-CoA. (S)-3-Hydroxybutanoyl-CoA + NAD+ <=> Acetoacetyl-CoA + NADH + H+ (R01975, EC 1.1.1.35). Catalysed by enoyl-CoA hydratase/3-hydroxyacyl-CoA dehydrogenase: 129883708, 129884977, 129889439, 129893455, 129899109, 129904956.
28. Acetoacetyl-CoA <=> Acetyl-CoA. 2 Acetyl-CoA <=> CoA + Acetoacetyl-CoA (R00238, EC 2.3.1.16, 2.3.1.9). Catalysed by acetyl-CoA C-acetyltransferase: 129871302, 129880626, 129892212; acetyl-CoA acyltransferase 1: 129882676, 129883233.

Reaction sequence 3 (genes listed for only part of it)
1. Acetyl-CoA => Malonyl-CoA. ATP + Acetyl-CoA + HCO3- <=> ADP + Orthophosphate + Malonyl-CoA (R00742, EC 6.4.1.2). Catalysed by acetyl-CoA carboxylase, biotin carboxylase subunit: 129887964, 129887965; acetyl-CoA carboxylase carboxyl transferase subunit alpha: 129882350, 129886579; acetyl-CoA carboxylase carboxyl transferase subunit beta: accD (33910560); acetyl-CoA carboxylase biotin carboxyl carrier protein: 129881163, 129901179; acetyl-CoA carboxylase / biotin carboxylase 1: 129880177.
2. Malonyl-CoA => Malonyl-[acyl-carrier protein]. Malonyl-CoA + Acyl-carrier protein <=> CoA + Malonyl-[acyl-carrier protein] (R01626, EC 2.3.1.39). Catalysed by [acyl-carrier-protein] S-malonyltransferase: 129887729.
3. From the substrate of step 1: Acetyl-CoA => Acetyl-[acyl-carrier protein]. Reaction R01624. No gene is listed for this step.
4. Acetyl-[acyl-carrier protein] + Malonyl-[acyl-carrier protein] => Acetoacetyl-[acp]. Reaction R04355 (129873935, 129888613, 129889015, 129892024, 129892629, 129894168), as in step 1 of reaction sequence 1.
- Alternative to steps 3-4: Acetyl-CoA + Malonyl-[acyl-carrier protein] => Acetoacetyl-[acp]. Acetyl-CoA + Malonyl-[acyl-carrier protein] <=> Acetoacetyl-[acp] + CoA + CO2 (R10707, EC 2.3.1.180). Catalysed by 3-oxoacyl-[acyl-carrier-protein] synthase III: 129890373, 129893904.

Reaction sequence 4 (genes listed for only part of it)
1. Acyl-CoA + Acetyl-CoA => 3-Oxoacyl-CoA. Reaction R00391. No gene is listed for this step.
2. 3-Oxoacyl-CoA => (3S)-3-Hydroxyacyl-CoA. (3S)-3-Hydroxyacyl-CoA + NAD+ <=> 3-Oxoacyl-CoA + NADH + H+ (R01778, EC 1.1.1.211). Catalysed by enoyl-CoA hydratase / long-chain 3-hydroxyacyl-CoA dehydrogenase: 129879807.
3. (3S)-3-Hydroxyacyl-CoA => trans-2,3-Dehydroacyl-CoA. (3S)-3-Hydroxyacyl-CoA <=> trans-2,3-Dehydroacyl-CoA + H2O (R02685, EC 4.2.1.17). Catalysed by enoyl-CoA hydratase / long-chain 3-hydroxyacyl-CoA dehydrogenase: 129879807.
4. trans-2,3-Dehydroacyl-CoA => Acyl-CoA. Acyl-CoA + NADP+ <=> trans-2,3-Dehydroacyl-CoA + NADPH + H+ (R07162, EC 1.3.1.38). Catalysed by mitochondrial enoyl-[acyl-carrier protein] reductase / trans-2-enoyl-CoA reductase: 129902118, 129903917, 129904362.
5. From the substrate of step 1: Butanoyl-CoA + Acetyl-CoA <=> 3-Oxohexanoyl-CoA. Reaction R01177 (129871302, 129880626, 129892212, 129882676, 129883233), as in step 24 of reaction sequence 2.
6. 3-Oxohexanoyl-CoA <=> (S)-Hydroxyhexanoyl-CoA. Reaction R04748 (129879807, 129883708, 129884977, 129889439, 129893455, 129899109, 129904956), as in step 23 of reaction sequence 2.
7. (S)-Hydroxyhexanoyl-CoA <=> trans-Hex-2-enoyl-CoA. Reaction R04749 (129887364, 129879807, 129883708, 129884977, 129889439, 129893455, 129899109, 129904956), as in step 22 of reaction sequence 2.
8. trans-Hex-2-enoyl-CoA => Hexanoyl-CoA. trans-Hex-2-enoyl-CoA + NADPH + H+ <=> Hexanoyl-CoA + NADP+ (R06985, EC 1.3.1.38). Catalysed by mitochondrial enoyl-[acyl-carrier protein] reductase / trans-2-enoyl-CoA reductase: 129902118, 129903917, 129904362.
9. Hexanoyl-CoA + Acetyl-CoA <=> 3-Oxooctanoyl-CoA. Reaction R04747 (129882676, 129883233), as in step 20 of reaction sequence 2.
10. 3-Oxooctanoyl-CoA <=> (S)-3-Hydroxyoctanoyl-CoA. Reaction R04745 (129879807, 129883708, 129884977, 129889439, 129893455, 129899109, 129904956), as in step 19 of reaction sequence 2.
11. (S)-3-Hydroxyoctanoyl-CoA <=> trans-Oct-2-enoyl-CoA. Reaction R04746 (129887364, 129879807, 129883708, 129884977, 129889439, 129893455, 129899109, 129904956), as in step 18 of reaction sequence 2.
12. trans-Oct-2-enoyl-CoA => Octanoyl-CoA. Octanoyl-CoA + NADP+ <=> trans-Oct-2-enoyl-CoA + NADPH + H+ (R03776, EC 1.3.1.38). Catalysed by mitochondrial enoyl-[acyl-carrier protein] reductase / trans-2-enoyl-CoA reductase: 129902118, 129903917, 129904362.
13. Octanoyl-CoA + Acetyl-CoA <=> 3-Oxodecanoyl-CoA. Reaction R03778 (129882676, 129883233), as in step 16 of reaction sequence 2.
14. 3-Oxodecanoyl-CoA <=> (S)-Hydroxydecanoyl-CoA. Reaction R04743 (129879807, 129883708, 129884977, 129889439, 129893455, 129899109, 129904956), as in step 15 of reaction sequence 2.
15. (S)-Hydroxydecanoyl-CoA <=> trans-Dec-2-enoyl-CoA. Reaction R04744 (129887364, 129879807, 129883708, 129884977, 129889439, 129893455, 129899109, 129904956), as in step 14 of reaction sequence 2.
16. trans-Dec-2-enoyl-CoA => Decanoyl-CoA. Decanoyl-CoA + NADP+ <=> trans-Dec-2-enoyl-CoA + NADPH + H+ (R04753, EC 1.3.1.38). Catalysed by mitochondrial enoyl-[acyl-carrier protein] reductase / trans-2-enoyl-CoA reductase: 129902118, 129903917, 129904362.
17. Decanoyl-CoA + Acetyl-CoA <=> 3-Oxododecanoyl-CoA. Reaction R04742 (129882676, 129883233), as in step 12 of reaction sequence 2.
18. 3-Oxododecanoyl-CoA <=> (S)-3-Hydroxydodecanoyl-CoA. Reaction R04741 (129879807, 129883708, 129884977, 129889439, 129893455, 129899109, 129904956), as in step 11 of reaction sequence 2.
19. (S)-3-Hydroxydodecanoyl-CoA <=> 2-trans-Dodecenoyl-CoA. Reaction R04170 (129887364, 129879807, 129883708, 129884977, 129889439, 129893455, 129899109, 129904956), as in step 10 of reaction sequence 2.
20. 2-trans-Dodecenoyl-CoA => Lauroyl-CoA. Lauroyl-CoA + NADP+ <=> 2-trans-Dodecenoyl-CoA + NADPH + H+ (R03856, EC 1.3.1.38). Catalysed by mitochondrial enoyl-[acyl-carrier protein] reductase / trans-2-enoyl-CoA reductase: 129902118, 129903917, 129904362.
21. Lauroyl-CoA + Acetyl-CoA <=> 3-Oxotetradecanoyl-CoA. Reaction R03858 (129882676, 129883233), as in step 8 of reaction sequence 2.
22. 3-Oxotetradecanoyl-CoA <=> (S)-3-Hydroxytetradecanoyl-CoA. Reaction R04739 (129879807, 129883708, 129884977, 129889439, 129893455, 129899109, 129904956), as in step 7 of reaction sequence 2.
23. (S)-3-Hydroxytetradecanoyl-CoA <=> trans-Tetradec-2-enoyl-CoA. Reaction R04740 (129887364, 129879807, 129883708, 129884977, 129889439, 129893455, 129899109, 129904956), as in step 6 of reaction sequence 2.
24. trans-Tetradec-2-enoyl-CoA => Tetradecanoyl-CoA. Tetradecanoyl-CoA + NADP+ <=> trans-Tetradec-2-enoyl-CoA + NADPH + H+ (R03989, EC 1.3.1.38). Catalysed by mitochondrial enoyl-[acyl-carrier protein] reductase / trans-2-enoyl-CoA reductase: 129902118, 129903917, 129904362.
25. Tetradecanoyl-CoA + Acetyl-CoA <=> 3-Oxopalmitoyl-CoA. Reaction R03991 (129882676, 129883233), as in step 4 of reaction sequence 2.
26. 3-Oxopalmitoyl-CoA <=> (S)-3-Hydroxyhexadecanoyl-CoA. Reaction R04737 (129879807, 129883708, 129884977, 129889439, 129893455, 129899109, 129904956), as in step 3 of reaction sequence 2.
27. (S)-3-Hydroxyhexadecanoyl-CoA <=> trans-Hexadec-2-enoyl-CoA. Reaction R04738 (129887364, 129879807, 129883708, 129884977, 129889439, 129893455, 129899109, 129904956), as in step 2 of reaction sequence 2.
28. trans-Hexadec-2-enoyl-CoA => Palmitoyl-CoA. Palmitoyl-CoA + NADP+ <=> trans-Hexadec-2-enoyl-CoA + NADPH + H+ (R01278, EC 1.3.1.38). Catalysed by mitochondrial enoyl-[acyl-carrier protein] reductase / trans-2-enoyl-CoA reductase: 129902118, 129903917, 129904362.

Reaction sequence 5 (genes listed for only part of it)
1. (6Z,9Z,12Z,15Z,18Z,21Z)-Tetracosahexaenoyl-CoA => (2E,6Z,9Z,12Z,15Z,18Z,21Z)-Tetracosaheptaenoyl-CoA. (6Z,9Z,12Z,15Z,18Z,21Z)-Tetracosahexaenoyl-CoA + Oxygen <=> (2E,6Z,9Z,12Z,15Z,18Z,21Z)-Tetracosaheptaenoyl-CoA + Hydrogen peroxide (R07934, EC 1.3.3.6). Catalysed by acyl-CoA oxidase: 129876103, 129876254, 129876409, 129889833, 129902517.
2. (2E,6Z,9Z,12Z,15Z,18Z,21Z)-Tetracosaheptaenoyl-CoA => (3R,6Z,9Z,12Z,15Z,18Z,21Z)-3-Hydroxytetracosahexaenoyl-CoA. Reaction R07935. No gene is listed for this step.
3. (3R,6Z,9Z,12Z,15Z,18Z,21Z)-3-Hydroxytetracosahexaenoyl-CoA => (6Z,9Z,12Z,15Z,18Z,21Z)-3-Oxotetracosahexaenoyl-CoA. Reaction R07936. No gene is listed for this step.
4. (6Z,9Z,12Z,15Z,18Z,21Z)-3-Oxotetracosahexaenoyl-CoA => (4Z,7Z,10Z,13Z,16Z,19Z)-Docosahexaenoyl-CoA. (4Z,7Z,10Z,13Z,16Z,19Z)-Docosahexaenoyl-CoA + Acetyl-CoA <=> CoA + (6Z,9Z,12Z,15Z,18Z,21Z)-3-Oxotetracosahexaenoyl-CoA (R07937, EC 2.3.1.16). Catalysed by acetyl-CoA acyltransferase 1: 129882676, 129883233.
5. New starting compound: (6Z,9Z,12Z,15Z,18Z)-Tetracosapentaenoyl-CoA => (2E,6Z,9Z,12Z,15Z,18Z)-Tetracosahexaenoyl-CoA. (6Z,9Z,12Z,15Z,18Z)-Tetracosapentaenoyl-CoA + Oxygen <=> (2E,6Z,9Z,12Z,15Z,18Z)-Tetracosahexaenoyl-CoA + Hydrogen peroxide (R07950, EC 1.3.3.6). Catalysed by acyl-CoA oxidase: 129876103, 129876254, 129876409, 129889833, 129902517.
6. (2E,6Z,9Z,12Z,15Z,18Z)-Tetracosahexaenoyl-CoA => (3R,6Z,9Z,12Z,15Z,18Z)-3-Hydroxytetracosapentaenoyl-CoA. Reaction R07951. No gene is listed for this step.
7. (3R,6Z,9Z,12Z,15Z,18Z)-3-Hydroxytetracosapentaenoyl-CoA => (6Z,9Z,12Z,15Z,18Z)-3-Oxotetracosapentaenoyl-CoA. Reaction R07952. No gene is listed for this step.
8. (6Z,9Z,12Z,15Z,18Z)-3-Oxotetracosapentaenoyl-CoA => (4Z,7Z,10Z,13Z,16Z)-Docosapentaenoyl-CoA. (4Z,7Z,10Z,13Z,16Z)-Docosapentaenoyl-CoA + Acetyl-CoA <=> CoA + (6Z,9Z,12Z,15Z,18Z)-3-Oxotetracosapentaenoyl-CoA (R07953, EC 2.3.1.16). Catalysed by acetyl-CoA acyltransferase 1: 129882676, 129883233.

Further reactions
- Hexadecanoic acid => Palmitoyl-CoA. ATP + Hexadecanoic acid + CoA <=> AMP + Palmitoyl-CoA + Diphosphate (R01280, EC 6.2.1.3). Catalysed by long-chain-fatty-acid---CoA ligase: 129871525, 129882990, 129883309, 129885484, 129886192, 129886463, 129887095, 129888662, 129890160, 129892068, 129902663.
- Hexadecanoyl-[acp] => Hexadecanoic acid. Hexadecanoyl-[acp] + H2O <=> Acyl-carrier protein + Hexadecanoic acid (R01706, EC 3.1.2.14). Catalysed by fatty acyl-ACP thioesterase B: 129870130, 129895229.
- Hexadecanoyl-[acp] => 3-Oxostearoyl-[acp]. Hexadecanoyl-[acp] + Malonyl-[acyl-carrier protein] <=> 3-Oxostearoyl-[acp] + Acyl-carrier protein + CO2 (R07762, EC 2.3.1.179). Catalysed by 3-oxoacyl-[acyl-carrier-protein] synthase II: 129873935, 129888613, 129889015, 129892024, 129892629, 129894168.
- 3-Oxostearoyl-[acp] => (3R)-3-Hydroxyoctadecanoyl-[acyl-carrier protein]. 3-Oxostearoyl-[acp] + NADPH + H+ <=> (3R)-3-Hydroxyoctadecanoyl-[acyl-carrier protein] + NADP+ (R07763, EC 1.1.1.100). Catalysed by 3-oxoacyl-[acyl-carrier protein] reductase: 129880449, 129899150, 129899314, 129899322, 129899399.
- (3R)-3-Hydroxyoctadecanoyl-[acyl-carrier protein] => (2E)-Octadecenoyl-[acp]. (3R)-3-Hydroxyoctadecanoyl-[acyl-carrier protein] <=> (2E)-Octadecenoyl-[acp] + H2O (R07764, EC 2.3.1.-, 4.2.1.-). Catalysed by 3-hydroxyacyl-[acyl-carrier-protein] dehydratase: 129885780.
- (2E)-Octadecenoyl-[acp] => Octadecanoyl-[acyl-carrier protein]. (2E)-Octadecenoyl-[acp] + NADH + H+ <=> Octadecanoyl-[acyl-carrier protein] + NAD+ (R07765, EC 1.3.1.9). Catalysed by enoyl-[acyl-carrier protein] reductase I: 129877480, 129887781.
- Links Octadecanoyl-[acyl-carrier protein] and Oleoyl-[acyl-carrier protein]. Octadecanoyl-[acyl-carrier protein] + 2 Reduced ferredoxin + Oxygen + 2 H+ <=> Oleoyl-[acyl-carrier protein] + 2 Oxidized ferredoxin + 2 H2O (R03370, EC 1.14.19.2). Catalysed by acyl-[acyl-carrier protein] desaturase: 129887597, 129898904, 129898939, 129899543.
- Palmitoyl-CoA => Hexadecanoic acid. Palmitoyl-CoA + H2O <=> CoA + Hexadecanoic acid (R01274, EC 3.1.2.22). Catalysed by palmitoyl-protein thioesterase: 129886747, 129889819, 129889822.
- 3-Oxostearoyl-CoA => 3-Hydroxyoctadecanoyl-CoA. 3-Oxostearoyl-CoA + NADPH + H+ <=> 3-Hydroxyoctadecanoyl-CoA + NADP+ (R07759, EC 1.1.1.330). Catalysed by 17beta-estradiol 17-dehydrogenase / very-long-chain 3-oxoacyl-CoA reductase: 129874099, 129875830.
- 3-Hydroxyoctadecanoyl-CoA => (2E)-Octadecenoyl-CoA. 3-Hydroxyoctadecanoyl-CoA <=> (2E)-Octadecenoyl-CoA + H2O (R07760, EC 4.2.1.134). Catalysed by very-long-chain (3R)-3-hydroxyacyl-CoA dehydratase: 129871080, 129885088, 129903458.
- (2E)-Octadecenoyl-CoA => Stearoyl-CoA. (2E)-Octadecenoyl-CoA + NADPH + H+ <=> Stearoyl-CoA + NADP+ (R07761, EC 1.3.1.93). Catalysed by very-long-chain enoyl-CoA reductase: 129881017.
- Links Oleoyl-CoA and Linoleoyl-CoA. Oleoyl-CoA + 2 Ferrocytochrome b5 + Oxygen + 2 H+ <=> Linoleoyl-CoA + 2 Ferricytochrome b5 + 2 H2O (R11043, EC 1.14.19.6). Catalysed by omega-6 fatty acid desaturase / acyl-lipid omega-6 desaturase (Delta-12 desaturase): 129870260, 129871090, 129871655, 129887782, 129888911, 129891120, 129891129, 129891137, 129894236, 129902073, 129902272, 129902336, 129902412, 129902486, 129902550.
- Malonate => Malonyl-CoA. ATP + Malonate + CoA <=> AMP + Diphosphate + Malonyl-CoA (R12300, EC 6.2.1.76, 6.2.1.-). Catalysed by malonyl-CoA/methylmalonyl-CoA synthetase: 129899370.

Other genes on the map
- 129879809: uncharacterized protein LOC129879809 [K10250; EC 2.3.1.199]

This pathway is Fatty acid metabolism - Solanum dulcamara (climbing nightshade).
KEGG pathway sdul01212
Class: Pathway map

Modules complete in this genome
- beta-Oxidation, acyl-CoA synthesis (M00086)
- Fatty acid elongation in endoplasmic reticulum (M00415)
- Fatty acid biosynthesis, initiation (M00082)
- Fatty acid biosynthesis, elongation (M00083)
- beta-Oxidation (M00087)
